Cardiolipin Biosynthesis CL(i-14:0/i-14:0/i-20:0/i-18:0) (SMP0062555, PW063507)

Organism: Homo sapiens
Category: Disease

Summary:
Cardiolipin (CL) is an important component of the inner mitochondrial membrane where it constitutes about 20% of the total lipid composition. It is essential for the optimal function of numerous enzymes that are involved in mitochondrial energy metabolism. (Wikipedia) Cardiolipin biosynthesis occurs mainly in the mitochondria, but there also exists an alternative synthesis route for CDP-diacylglycerol that takes place in the endoplasmic reticulum. This second route may supplement this pathway. All membrane-localized enzymes are coloured dark green in the image. First, dihydroxyacetone phosphate (or glycerone phosphate) from glycolysis is used by the cytosolic enzyme glycerol-3-phosphate dehydrogenase [NAD(+)] to synthesize sn-glycerol 3-phosphate. Second, the mitochondrial outer membrane enzyme glycerol-3-phosphate acyltransferase esterifies an acyl-group to the sn-1 position of sn-glycerol 3-phosphate to form 1-acyl-sn-glycerol 3-phosphate (lysophosphatidic acid or LPA). Third, the enzyme 1-acyl-sn-glycerol-3-phosphate acyltransferase converts LPA into phosphatidic acid (PA or 1,2-diacyl-sn-glycerol 3-phosphate) by esterifying an acyl-group to the sn-2 position of the glycerol backbone. PA is then transferred to the inner mitochondrial membrane to continue cardiolipin synthesis. Fourth, magnesium-dependent phosphatidate cytidylyltransferase catalyzes the conversion of PA into CDP-diacylglycerol. Fifth, CDP-diacylglycerol--glycerol-3-phosphate 3-phosphatidyltransferase synthesizes phosphatidylglycerophosphate (PGP). Sixth, phosphatidylglycerophosphatase and protein-tyrosine phosphatase dephosphorylates PGP to form phosphatidylglycerol (PG). Last, cardiolipin synthase catalyzes the synthesis of cardiolipin by transferring a phosphatidyl group from a second CDP-diacylglycerol to PG. It requires a divalent metal cation cofactor. Newly synthesized cardiolipins undergo remodeling, a process carried out by the enzyme tafazzin. A mutated tafazzin gene disrupts this post-synthetic remodeling and causes Barth syndrome (BTHS), an X-linked human disease (PMID: 16973164). BTHS patients seem to lack acyl specificity and consequently, many potential cardiolipin species can exist (PMID: 16226238).

Steps:
1. NADH + Dihydroxyacetone phosphate + Hydrogen Ion => NAD + Glycerol 3-phosphate; catalyst: Glycerol-3-phosphate dehydrogenase [NAD(+)], cytoplasmic (GPD1)
2. Isotetradecanoyl-CoA + Glycerol 3-phosphate => Coenzyme A + LPA(i-14:0/0:0); catalyst: Glycerol-3-phosphate acyltransferase 1, mitochondrial (GPAM)
3. LPA(i-14:0/0:0) + Isotetradecanoyl-CoA => Coenzyme A + PA(i-14:0/i-14:0); catalyst: 1-acyl-sn-glycerol-3-phosphate acyltransferase epsilon (AGPAT5)
4. PA(i-14:0/i-14:0) + Cytidine triphosphate => CDP-DG(i-14:0/i-14:0) + Pyrophosphate; catalyst: Phosphatidate cytidylyltransferase 2 (CDS2); EC 2.7.7.41
5. CDP-DG(i-14:0/i-14:0) + Glycerol 3-phosphate => Cytidine monophosphate + PGP(i-14:0/i-14:0); catalyst: CDP-diacylglycerol--glycerol-3-phosphate 3-phosphatidyltransferase, mitochondrial (PGS1); EC 2.7.8.5
6. PGP(i-14:0/i-14:0) + Water => PG(i-14:0/i-14:0) + Phosphate; catalyst: Phosphatidylglycerophosphatase and protein-tyrosine phosphatase 1 (PTPMT1)
7. PG(i-14:0/i-14:0) + CDP-DG(i-20:0/i-18:0) => Cytidine monophosphate + CL(i-14:0/i-14:0/i-20:0/i-18:0); catalyst: Cardiolipin synthase (CRLS1)

Linked pathways:
Glycolysis via Dihydroxyacetone phosphate

Proteins:
Phosphatidate cytidylyltransferase 2 (CDS2, O95674); Cardiolipin synthase (CRLS1, Q9UJA2); CDP-diacylglycerol--glycerol-3-phosphate 3-phosphatidyltransferase, mitochondrial (PGS1, Q32NB8); Glycerol-3-phosphate acyltransferase 1, mitochondrial (GPAM, Q9HCL2); Glycerol-3-phosphate dehydrogenase [NAD(+)], cytoplasmic (GPD1, P21695); Phosphatidylglycerophosphatase and protein-tyrosine phosphatase 1 (PTPMT1, Q8WUK0); 1-acyl-sn-glycerol-3-phosphate acyltransferase epsilon (AGPAT5, Q9NUQ2)

Metabolites:
CDP-DG(i-14:0/i-14:0); CDP-DG(i-20:0/i-18:0); CL(i-14:0/i-14:0/i-20:0/i-18:0); Coenzyme A; Cytidine monophosphate; Cytidine triphosphate; Dihydroxyacetone phosphate; Glycerol 3-phosphate; Hydrogen Ion; Isotetradecanoyl-CoA; LPA(i-14:0/0:0); NAD; NADH; PA(i-14:0/i-14:0); PG(i-14:0/i-14:0); PGP(i-14:0/i-14:0); Phosphate; Pyrophosphate; Water

References:
PMID 16678169, PMID 21173190, PMID 22409430, PMID 18238778, PMID 16460752, PMID 24549054, PMID 7772607, PMID 14702039, PMID 17974005